# Two-component system - Rickettsia rickettsii R
KEGG pathway rrr02020
Organism: Rickettsia rickettsii R (Prokaryotes > Bacteria > Alphaproteobacteria > Rickettsia)
Derived from the reference map by orthology, which does not show that the pathway is active here.
Class: Environmental Information Processing > Signal transduction

Two-component signal transduction systems enable bacteria to sense, respond, and adapt to changes in their environment or in their intracellular state. Each two-component system consists of a sensor protein-histidine kinase (HK) and a response regulator (RR). In the prototypical two-component pathway, the sensor HK phosphorylates its own conserved His residue in response to a signal(s) in the environment. Subsequently, the phosphoryl group of HK is transferred onto a specific Asp residue on the RR. The activated RR can then effect changes in cellular physiology, often by regulating gene expression. Two-component pathways thus often enable cells to sense and respond to stimuli by inducing changes in transcription.

[Interactions and regulation (reference wiring, genes placed by orthology)]
* Potassium cation is linked to RRR_03180 [envZ] (relation type not given).
* RRR_03180 [envZ] activates RRR_03185 [ompR] by phosphorylation.
* Nitrogen is linked to RRR_04870 [ntrY] (relation type not given).
* RRR_04870 [ntrY] activates RRR_04435 [ntrX] by phosphorylation.

[Genes]
* RRR_03180: ATPase [K07638; EC 2.7.13.3]
* RRR_03185: chemotaxis protein CheY [K07659]
* RRR_00925: serine peptidase [K04771; EC 3.4.21.107]
* RRR_01885: heme A synthase [K02259; EC 1.17.99.9]
* RRR_04715: chromosomal replication initiation protein [K02313]
* RRR_03565: glutamine synthetase [K01915; EC 6.3.1.2]
* RRR_04870: histidine kinase [K13598; EC 2.7.13.3]
* RRR_04435: ATPase AAA [K13599]
* RRR_01710: histidine kinase [K07716; EC 2.7.13.3]
* RRR_00620: chemotaxis protein CheY [K13584]
* RRR_01965: ubiquinol-cytochrome C reductase [K00411; EC 7.1.1.8]
* RRR_01970: cytochrome B [K00412]
* RRR_01980: cytochrome C [K00413]
* RRR_01860: cysteine desulfurase [K08738]
* RRR_01580: cytochrome D ubiquinol oxidase subunit I [K00425; EC 7.1.1.7]
* RRR_01585: cytochrome D ubiquinol oxidase subunit II [K00426; EC 7.1.1.7]
* RRR_01680: membrane protein [K12340]
* RRR_02460: UDP-N-acetylglucosamine 2-epimerase [K01791; EC 5.1.3.14]
